One subsystem of Carica_papaya_SEED_model (dengxiao01/model_contorl), a genome-scale metabolic model of Carica papaya: 21 reactions and 18 genes.
The model file names no subsystems; reactions are grouped by the subsystem or pathway that their identifiers have in BiGG, VMH, KEGG or MetaCyc, so a group may be only a fragment of its pathway.

- 2-Oxoglutarate + L-Alanine <=> Pyruvate + L-Glutamate in the mitochondria_0. L-Alanine:2-oxoglutarate aminotransferase (EC 2.6.1.2), encoded by evm.model.supercontig_33.7 or evm.model.supercontig_25.192.
- L-Alanine + Glyoxalate <=> Pyruvate + Glycine in the mitochondria_0. L-Alanine:glyoxylate aminotransferase (EC 2.6.1.44), encoded by evm.model.supercontig_33.7 or evm.model.supercontig_892.2 or evm.model.supercontig_33.99.
- ATP + NH3 + L-Glutamate => ADP + Phosphate + L-Glutamine + H+ in the mitochondria_0. L-Glutamate:ammonia ligase (ADP-forming) (EC 6.3.1.2), encoded by evm.model.supercontig_16.50 or evm.model.supercontig_116.73 or evm.model.supercontig_3.364 or evm.model.supercontig_298.1.
- 2-Oxoglutarate + L-Aspartate <=> L-Glutamate + Oxaloacetate in the mitochondria_0. L-Aspartate:2-oxoglutarate aminotransferase (EC 2.6.1.1), encoded by evm.model.supercontig_78.75 or evm.model.supercontig_20.227 or evm.model.supercontig_532.4 or evm.model.supercontig_52.159.
- 2 H2O + NAD + 1-Pyrroline-5-carboxylate <=> NADH + L-Glutamate + H+ in the mitochondria_0. 1 pyrroline 5 carboxylate dehydrogenase m0 (EC 1.5.1.12), encoded by evm.model.supercontig_17.219.
- 2-Oxoglutarate + L-Alanine <=> Pyruvate + L-Glutamate in the peroxisome_0. L-Alanine:2-oxoglutarate aminotransferase (EC 2.6.1.2), encoded by evm.model.supercontig_33.7 or evm.model.supercontig_25.192.
- L-Alanine + Glyoxalate <=> Pyruvate + Glycine in the peroxisome_0. L-Alanine:glyoxylate aminotransferase (EC 2.6.1.44), encoded by evm.model.supercontig_33.7 or evm.model.supercontig_892.2 or evm.model.supercontig_33.99.
- 2-Oxoglutarate + L-Aspartate <=> L-Glutamate + Oxaloacetate in the peroxisome_0. L-Aspartate:2-oxoglutarate aminotransferase (EC 2.6.1.1), encoded by evm.model.supercontig_78.75 or evm.model.supercontig_20.227 or evm.model.supercontig_532.4 or evm.model.supercontig_52.159.
- L-Alanine + Glyoxalate <=> Pyruvate + Glycine in the stroma_0. L-Alanine:glyoxylate aminotransferase (EC 2.6.1.44), encoded by evm.model.supercontig_33.7 or evm.model.supercontig_892.2 or evm.model.supercontig_33.99.
- 2-Oxoglutarate + L-Alanine <=> Pyruvate + L-Glutamate in the stroma_0. L-Alanine:2-oxoglutarate aminotransferase (EC 2.6.1.2), encoded by evm.model.supercontig_33.7 or evm.model.supercontig_25.192.
- NAD + 2 L-Glutamate <=> NADH + 2-Oxoglutarate + L-Glutamine + H+ in the stroma_0. L-glutamate:NAD+ oxidoreductase (transaminating) (EC 1.4.1.14), encoded by evm.model.supercontig_3.65.
- 2-Oxoglutarate + L-Aspartate <=> L-Glutamate + Oxaloacetate in the stroma_0. L-Aspartate:2-oxoglutarate aminotransferase (EC 2.6.1.1), encoded by evm.model.supercontig_78.75 or evm.model.supercontig_20.227 or evm.model.supercontig_532.4 or evm.model.supercontig_52.159.
- ATP + NH3 + L-Glutamate => ADP + Phosphate + L-Glutamine + H+ in the stroma_0. L-Glutamate:ammonia ligase (ADP-forming) (EC 6.3.1.2), encoded by evm.model.supercontig_16.50 or evm.model.supercontig_116.73 or evm.model.supercontig_3.364 or evm.model.supercontig_298.1.
- ATP + L-Aspartate + Citrulline => PPi + AMP + 2 H+ + L-Argininosuccinate in the stroma_0. L-Citrulline:L-aspartate ligase (AMP-forming) (EC 6.3.4.5), encoded by unknown gene.
- L-Argininosuccinate <=> L-Arginine + Fumarate in the stroma_0. 2 Nomega L argininosuccinate arginine lyase fumarate forming d0 (EC 4.3.2.1), encoded by evm.model.supercontig_21.21.
- H2O + NADP + L-Glutamate <=> NADPH + NH3 + 2-Oxoglutarate + H+ in the cytosol_0. L-Glutamate:NADP+ oxidoreductase (deaminating) (EC 1.4.1.3, 1.4.1.4), encoded by unknown gene.
- 2-Oxoglutarate + L-Alanine <=> Pyruvate + L-Glutamate in the cytosol_0. L-Alanine:2-oxoglutarate aminotransferase (EC 2.6.1.2), encoded by evm.model.supercontig_33.7 or evm.model.supercontig_25.192.
- ATP + NH3 + L-Glutamate => ADP + Phosphate + L-Glutamine + H+ in the cytosol_0. L-Glutamate:ammonia ligase (ADP-forming) (EC 6.3.1.2), encoded by evm.model.supercontig_16.50 or evm.model.supercontig_116.73 or evm.model.supercontig_3.364 or evm.model.supercontig_298.1.
- H2O + L-Glutamine => NH3 + L-Glutamate in the cytosol_0. L-Glutamine amidohydrolase (EC 3.5.1.2, 3.5.1.38, 6.3.5.4), encoded by evm.model.supercontig_15.11.
- 2-Oxoglutarate + L-Aspartate <=> L-Glutamate + Oxaloacetate in the cytosol_0. L-Aspartate:2-oxoglutarate aminotransferase (EC 2.6.1.1), encoded by evm.model.supercontig_78.75 or evm.model.supercontig_20.227 or evm.model.supercontig_532.4 or evm.model.supercontig_52.159.
- H2O + ATP + L-Aspartate + L-Glutamine => PPi + AMP + L-Glutamate + 2 H+ + L-Asparagine in the cytosol_0. L-aspartate:L-glutamine amido-ligase (AMP-forming) (EC 6.3.5.4), encoded by evm.model.supercontig_2.434 or evm.model.supercontig_2307.1.

Subsystem: Alanine, aspartate and glutamate metabolism